One subsystem of BbigeminaBOND (maureencarey/paradigm), a genome-scale metabolic model of an organism or community that the file does not name: 9 reactions and 17 genes.
The model file names no subsystems; reactions are grouped by the subsystem or pathway that their identifiers have in BiGG, VMH, KEGG or MetaCyc, so a group may be only a fragment of its pathway.

1. Thioredoxin reductase (NADPH), EC 1.6.4.5, 1.8.1.9
   H+ + NADPH + Oxidized thioredoxin -> NADP+ + Reduced thioredoxin  (cytosol)
   Genes: (BBBOND_0100720-t26_1-p1 and BBBOND_0206790-t26_1-p1) or (BBBOND_0203880-t26_1-p1 and BBBOND_0206790-t26_1-p1) or BBBOND_0100720-t26_1-p1 or BBBOND_0106620-t26_1-p1 or BBBOND_0203880-t26_1-p1

2. Glycerol-3-phosphate dehydrogenase (menaquinone-8)
   Glycerol 3-phosphate + Menaquinone 8 -> Dihydroxyacetone phosphate + Menaquinol 8  (cytosol)
   Genes: BBBOND_0302300-t26_1-p1

3. Succinate dehydrogenase (irreversible)
   Ubiquinone-8 + Succinate -> Fumarate + Ubiquinol-8  (cytosol)
   Genes: (BBBOND_0209520-t26_1-p1 and BBBOND_0400960-t26_1-p1) or BBBOND_0209520-t26_1-p1 or BBBOND_0400960-t26_1-p1

4. CYO1b
   2 Ferrocytochrome c C42H53FeN8O6S2 + 0.5 O2 -> 2 Ferricytochrome c + H2O  (cytosol)
   Genes: BBBOND_0108140-t26_1-p1

5. Glycerol-3-phosphate dehydrogenase (ubiquinone-8)
   Glycerol 3-phosphate + Ubiquinone-8 -> Dihydroxyacetone phosphate + Ubiquinol-8  (cytosol)
   Genes: BBBOND_0302300-t26_1-p1

6. NADH dehydrogenase (ubiquinone-8 )
   H+ + NADH + Ubiquinone-8 -> NAD+ + Ubiquinol-8  (cytosol)
   Genes: BBBOND_0405290-t26_1-p1

7. Calcium transport via ABC system, EC 3.6.3.8
   ATP [cytosol] + Calcium [extracellular space] + H2O [cytosol] -> ADP [cytosol] + Calcium [cytosol] + H+ [cytosol] + Phosphate [cytosol]
   Genes: BBBOND_0104560-t26_1-p1

8. Glycerol-3-phosphate dehydrogenase (demethylmenaquinone-8), EC 1.1.99.5
   2-Demethylmenaquinone 8 + Glycerol 3-phosphate -> 2-Demethylmenaquinol 8 + Dihydroxyacetone phosphate  (cytosol)
   Genes: BBBOND_0302300-t26_1-p1

9. ATP synthase (four protons for one ATP), EC 3.6.3.14
   ADP [cytosol] + 4 H+ [extracellular space] + Phosphate [cytosol] -> ATP [cytosol] + H2O [cytosol] + 3 H+ [cytosol]
   Genes: (BBBOND_0106060-t26_1-p1 and BBBOND_0209450-t26_1-p1 and BBBOND_0303740-t26_1-p1) or (BBBOND_0201040-t26_1-p1 and BBBOND_0305870-t26_1-p1 and BBBOND_0310210-t26_1-p1) or (BBBOND_0201040-t26_1-p1 and BBBOND_0310210-t26_1-p1) or (BBBOND_0208920-t26_1-p1 and BBBOND_0209450-t26_1-p1 and BBBOND_0303740-t26_1-p1) or (BBBOND_0209450-t26_1-p1 and BBBOND_0303740-t26_1-p1) or BBBOND_0303740-t26_1-p1

Genes: BBBOND_0100720-t26_1-p1, BBBOND_0206790-t26_1-p1, BBBOND_0203880-t26_1-p1, BBBOND_0106620-t26_1-p1, BBBOND_0302300-t26_1-p1, BBBOND_0209520-t26_1-p1, BBBOND_0400960-t26_1-p1, BBBOND_0108140-t26_1-p1, BBBOND_0405290-t26_1-p1, BBBOND_0104560-t26_1-p1, BBBOND_0106060-t26_1-p1, BBBOND_0209450-t26_1-p1, BBBOND_0303740-t26_1-p1, BBBOND_0201040-t26_1-p1, BBBOND_0305870-t26_1-p1, BBBOND_0310210-t26_1-p1, BBBOND_0208920-t26_1-p1

Subsystem: Oxidative Phosphorylation